Paracoccus_lumpedNitrification_completeMedia (Riemer1818/cattlelyst_models_2021): Geraniol degradation
Organism: Paracoccus denitrificans
4 reactions and 7 genes.
The model file names no subsystems; reactions are grouped by the subsystem or pathway that their identifiers have in BiGG, VMH, KEGG or MetaCyc, so a group may be only a fragment of its pathway.

1. rxn07875 (rxn07875_c0), EC 1.2.1.-, 1.2.1.86
   H2O + NAD + Geranial <=> NADH + 2 H+ + Geranic acid  (cytosol_0)
   Genes: fig|266.10.peg.2539

2. rxn07876 (rxn07876_c0), EC 1.2.1.-
   H2O + NAD + (R)-(+)-Citronellal <=> NADH + 2 H+ + Citronellate  (cytosol_0)
   Genes: fig|266.10.peg.2539

3. rxn07885 (rxn07885_c0), EC 1.2.1.-
   H2O + NAD + (S)-(-)-Citronellal <=> NADH + 2 H+ + Citronellate  (cytosol_0)
   Genes: fig|266.10.peg.2539

4. 3-hydroxy-5-methylhex-4-enoyl-CoA:NAD+ oxidoreductase (rxn07883_c0), EC 1.1.1.35
   NAD + 3-Hydroxy-5-methylhex-4-enoyl-CoA <=> NADH + H+ + 5-Methyl-3-oxo-4-hexenoyl-CoA  (cytosol_0)
   Genes: fig|266.10.peg.3751 or fig|266.10.peg.3712 or fig|266.10.peg.661 or fig|266.10.peg.2924 or fig|266.10.peg.4599 or fig|266.10.peg.1267

Genes: fig|266.10.peg.2539, fig|266.10.peg.3751, fig|266.10.peg.3712, fig|266.10.peg.661, fig|266.10.peg.2924, fig|266.10.peg.4599, fig|266.10.peg.1267